A KEGG organism pathway
Organism: Streptomyces lydicus 103 (Prokaryotes > Bacteria > Actinomycetota > Streptomyces)
Projected from a reference pathway through KEGG orthologs, so not all of it need apply to this organism.

## Reactions
* L-Tyrosine => L-Tyrosyl-tRNA(Tyr). ATP + L-Tyrosine + tRNA(Tyr) <=> AMP + Diphosphate + L-Tyrosyl-tRNA(Tyr) (R02918, EC 6.1.1.1). Catalysed by tyrosyl-tRNA synthetase: SL103_10080.
* L-Alanine => L-Alanyl-tRNA. ATP + L-Alanine + tRNA(Ala) <=> AMP + Diphosphate + L-Alanyl-tRNA (R03038, EC 6.1.1.7). Catalysed by alanyl-tRNA synthetase: SL103_12030.
* L-Arginine => L-Arginyl-tRNA(Arg). ATP + L-Arginine + tRNA(Arg) <=> AMP + Diphosphate + L-Arginyl-tRNA(Arg) (R03646, EC 6.1.1.19). Catalysed by arginyl-tRNA synthetase: SL103_01530, SL103_29170.
* L-Asparagine => L-Asparaginyl-tRNA(Asn). ATP + L-Asparagine + tRNA(Asn) <=> AMP + Diphosphate + L-Asparaginyl-tRNA(Asn) (R03648, EC 6.1.1.22). Catalysed by asparaginyl-tRNA synthetase: SL103_12565.
* L-Asparaginyl-tRNA(Asn) => L-Aspartyl-tRNA(Asn). L-Asparaginyl-tRNA(Asn) + L-Glutamate + Orthophosphate + ADP <=> L-Aspartyl-tRNA(Asn) + L-Glutamine + ATP + H2O (R04212, EC 6.3.5.6). Catalysed by aspartyl-tRNA(Asn)/glutamyl-tRNA(Gln) amidotransferase subunit A: SL103_05205, SL103_15470, SL103_28390; aspartyl-tRNA(Asn)/glutamyl-tRNA(Gln) amidotransferase subunit B: SL103_28380; aspartyl-tRNA(Asn)/glutamyl-tRNA(Gln) amidotransferase subunit C: SL103_28395.
* L-Cysteine => L-Cysteinyl-tRNA(Cys). ATP + L-Cysteine + tRNA(Cys) <=> AMP + Diphosphate + L-Cysteinyl-tRNA(Cys) (R03650, EC 6.1.1.16). Catalysed by cysteinyl-tRNA synthetase: SL103_32435.
* Glutaminyl-tRNA => L-Glutamyl-tRNA(Gln). Glutaminyl-tRNA + L-Glutamate + Orthophosphate + ADP <=> L-Glutamyl-tRNA(Gln) + L-Glutamine + ATP + H2O (R03905, EC 6.3.5.7). Catalysed by aspartyl-tRNA(Asn)/glutamyl-tRNA(Gln) amidotransferase subunit A: SL103_05205, SL103_15470, SL103_28390; aspartyl-tRNA(Asn)/glutamyl-tRNA(Gln) amidotransferase subunit B: SL103_28380; aspartyl-tRNA(Asn)/glutamyl-tRNA(Gln) amidotransferase subunit C: SL103_28395.
* Glycine => Glycyl-tRNA(Gly). ATP + Glycine + tRNA(Gly) <=> AMP + Diphosphate + Glycyl-tRNA(Gly) (R03654, EC 6.1.1.14). Catalysed by glycyl-tRNA synthetase: SL103_06485.
* L-Histidine => L-Histidyl-tRNA(His). ATP + L-Histidine + tRNA(His) <=> AMP + Diphosphate + L-Histidyl-tRNA(His) (R03655, EC 6.1.1.21). Catalysed by histidyl-tRNA synthetase: SL103_11990.
* L-Isoleucine => L-Isoleucyl-tRNA(Ile). ATP + L-Isoleucine + tRNA(Ile) <=> AMP + Diphosphate + L-Isoleucyl-tRNA(Ile) (R03656, EC 6.1.1.5). Catalysed by isoleucyl-tRNA synthetase: SL103_08895.
* L-Leucine => L-Leucyl-tRNA. ATP + L-Leucine + tRNA(Leu) <=> AMP + Diphosphate + L-Leucyl-tRNA (R03657, EC 6.1.1.4). Catalysed by leucyl-tRNA synthetase: SL103_06205.
* L-Lysine => L-Lysyl-tRNA. ATP + L-Lysine + tRNA(Lys) <=> AMP + Diphosphate + L-Lysyl-tRNA (R03658, EC 6.1.1.6). Catalysed by lysyl-tRNA synthetase, class I: SL103_01535; lysyl-tRNA synthetase, class II: SL103_08405, SL103_22970, SL103_33385.
* L-Methionine => L-Methionyl-tRNA. ATP + L-Methionine + tRNA(Met) <=> AMP + Diphosphate + L-Methionyl-tRNA (R03659, EC 6.1.1.10). Catalysed by methionyl-tRNA synthetase: SL103_00445, SL103_05010.
* L-Methionyl-tRNA + 10-Formyltetrahydrofolate <=> Tetrahydrofolate + N-Formylmethionyl-tRNA (R03940, EC 2.1.2.9). Catalysed by methionyl-tRNA formyltransferase: SL103_12170.
* L-Phenylalanine => L-Phenylalanyl-tRNA(Phe). ATP + L-Phenylalanine + tRNA(Phe) <=> AMP + Diphosphate + L-Phenylalanyl-tRNA(Phe) (R03660, EC 6.1.1.20). Catalysed by phenylalanyl-tRNA synthetase alpha chain: SL103_11520; phenylalanyl-tRNA synthetase beta chain: SL103_11525.
* L-Proline => L-Prolyl-tRNA(Pro). ATP + L-Proline + tRNA(Pro) <=> AMP + Diphosphate + L-Prolyl-tRNA(Pro) (R03661, EC 6.1.1.15). Catalysed by prolyl-tRNA synthetase: SL103_27595.
* L-Serine => L-Seryl-tRNA(Ser). ATP + L-Serine + tRNA(Ser) <=> AMP + Diphosphate + L-Seryl-tRNA(Ser) (R03662, EC 6.1.1.11). Catalysed by seryl-tRNA synthetase: SL103_35175.
* L-Threonine => L-Threonyl-tRNA(Thr). ATP + L-Threonine + tRNA(Thr) <=> AMP + Diphosphate + L-Threonyl-tRNA(Thr) (R03663, EC 6.1.1.3). Catalysed by threonyl-tRNA synthetase: SL103_11865.
* L-Tryptophan => L-Tryptophanyl-tRNA(Trp). ATP + L-Tryptophan + tRNA(Trp) <=> AMP + Diphosphate + L-Tryptophanyl-tRNA(Trp) (R03664, EC 6.1.1.2). Catalysed by tryptophanyl-tRNA synthetase: SL103_31475, SL103_33035.
* L-Valine => L-Valyl-tRNA(Val). ATP + L-Valine + tRNA(Val) <=> AMP + Diphosphate + L-Valyl-tRNA(Val) (R03665, EC 6.1.1.9). Catalysed by valyl-tRNA synthetase: SL103_06015.
* L-Aspartate => L-Aspartyl-tRNA(Asp). tRNA(Asp) + L-Aspartate + ATP <=> L-Aspartyl-tRNA(Asp) + Diphosphate + AMP (R05577, EC 6.1.1.12). Catalysed by aspartyl-tRNA synthetase: SL103_00435.
* L-Glutamate => L-Glutamyl-tRNA(Glu). tRNA(Glu) + L-Glutamate + ATP <=> L-Glutamyl-tRNA(Glu) + Diphosphate + AMP (R05578, EC 6.1.1.17). Catalysed by glutamyl-tRNA synthetase: SL103_28125.
* L-Serine => L-Seryl-tRNA(Sec). ATP + L-Serine + tRNA(Sec) <=> AMP + Diphosphate + L-Seryl-tRNA(Sec) (R08218, EC 6.1.1.11). Catalysed by seryl-tRNA synthetase: SL103_35175.

## Other genes on the map
* SL103_00045: tRNA Ile [K14227]
* SL103_00070: tRNA Ala [K14218]
* SL103_00150: tRNA Leu [K14228]
* SL103_00960: tRNA Gly [K14225]
* SL103_01195: tRNA Gly [K14225]
* SL103_01220: tRNA Gly [K14225]
* SL103_01225: tRNA Gly [K14225]
* SL103_01290: tRNA Asp [K14221]
* SL103_01305: tRNA Phe [K14231]
* SL103_01310: tRNA Asp [K14221]
* SL103_01315: tRNA Glu [K14224]
* SL103_01340: tRNA Lys [K14229]
* SL103_02075: tRNA Tyr [K14236]
* SL103_02090: tRNA Thr [K14234]
* SL103_02095: tRNA Met [K14230]
* SL103_02130: tRNA Trp [K14235]
* SL103_03045: tRNA Arg [K14219]
* SL103_03375: tRNA Ala [K14218]
* SL103_03680: tRNA Gln [K14223]
* SL103_03850: tRNA Leu [K14228]
* SL103_04625: tRNA Cys [K14222]
* SL103_04815: tRNA Leu [K14228]
* SL103_05130: tRNA Lys [K14229]
* SL103_05155: tRNA Lys [K14229]
* SL103_05240: tRNA Lys [K14229]
* SL103_05350: tRNA His [K14226]
* SL103_05700: tRNA Arg [K14219]
* SL103_05980: tRNA Gly [K14225]
* SL103_05985: tRNA Pro [K14232]
* SL103_06175: tRNA Ala [K14218]
* SL103_06195: tRNA Ala [K14218]
* SL103_06795: tRNA Asn [K14220]
* SL103_06800: tRNA Asn [K14220]
* SL103_06805: tRNA Met [K14230]
* SL103_07140: tRNA Val [K14237]
* SL103_09275: tRNA Leu [K14228]
* SL103_11080: tRNA Leu [K14228]
* SL103_11645: tRNA Pro [K14232]
* SL103_11770: tRNA Val [K14237]
* SL103_11775: tRNA Val [K14237]
* SL103_11780: tRNA Val [K14237]
* SL103_11785: tRNA Cys [K14222]
* SL103_11790: tRNA Gly [K14225]
* SL103_11835: tRNA Val [K14237]
* SL103_11845: tRNA Val [K14237]
* SL103_19660: tRNA Trp [K14235]
* SL103_23475: tRNA Pro [K14232]
* SL103_23680: tRNA Met [K14230]
* SL103_24020: tRNA Leu [K14228]
* SL103_27365: tRNA Thr [K14234]
* SL103_28095: tRNA Glu [K14224]
* SL103_28100: tRNA Gln [K14223]
* SL103_28105: tRNA Glu [K14224]
* SL103_28110: tRNA Glu [K14224]
* SL103_28115: tRNA Gln [K14223]
* SL103_29180: tRNA Arg [K14219]
* SL103_29800: tRNA Met [K14230]
* SL103_29810: tRNA Met [K14230]
* SL103_32405: tRNA Thr [K14234]
* SL103_33610: tRNA Thr [K14234]
* SL103_33830: tRNA Pro [K14232]
* SL103_34085: tRNA Ser [K14233]
* SL103_34635: tRNA Ser [K14233]
* SL103_34805: tRNA Met [K14230]
* SL103_34915: tRNA Arg [K14219]
* SL103_34920: tRNA Ser [K14233]
* SL103_35085: tRNA Ser [K14233]

## Compounds on the reference map, across all species
L-Glutamate; Glycine; L-Alanine; L-Lysine; L-Aspartate; L-Arginine; L-Glutamine; L-Serine; L-Methionine; L-Tryptophan; L-Phenylalanine; L-Tyrosine; L-Cysteine; Tetrahydrofolate; L-Leucine; L-Histidine; L-Proline; L-Asparagine; L-Valine; L-Threonine; 10-Formyltetrahydrofolate; L-Isoleucine; L-Alanyl-tRNA; O-Phospho-L-serine; L-Lysyl-tRNA; L-Leucyl-tRNA; L-Arginyl-tRNA(Arg); Glutaminyl-tRNA; Glycyl-tRNA(Gly); L-Methionyl-tRNA; L-Seryl-tRNA(Ser); L-Valyl-tRNA(Val); L-Prolyl-tRNA(Pro); L-Tyrosyl-tRNA(Tyr); L-Aspartyl-tRNA(Asp); L-Glutamyl-tRNA(Glu); L-Histidyl-tRNA(His); L-Threonyl-tRNA(Thr); L-Cysteinyl-tRNA(Cys); L-Isoleucyl-tRNA(Ile); N-Formylmethionyl-tRNA; L-Asparaginyl-tRNA(Asn); L-Phenylalanyl-tRNA(Phe); L-Tryptophanyl-tRNA(Trp); L-Glutamyl-tRNA(Gln); L-Aspartyl-tRNA(Asn); L-Seryl-tRNA(Sec); L-Selenocysteinyl-tRNA(Sec); L-Pyrrolysine; O-Phosphoseryl-tRNA(Sec); O-Phosphoseryl-tRNA(Cys); L-Pyrrolysyl-tRNA(Pyl)

The pathway described above: Aminoacyl-tRNA biosynthesis - Streptomyces lydicus 103
KEGG pathway slc00970
Class: Genetic Information Processing > Translation

## Related pathways
* Alanine, aspartate and glutamate metabolism; Glycine, serine and threonine metabolism; Cysteine and methionine metabolism; Valine, leucine and isoleucine biosynthesis; Lysine biosynthesis; Arginine and proline metabolism; Histidine metabolism; Tryptophan metabolism; Phenylalanine, tyrosine and tryptophan biosynthesis
